A KEGG organism pathway
Organism: Capnocytophaga haemolytica (Prokaryotes > Bacteria > Bacteroidota > Capnocytophaga) (part 2 of 5)
Genes are placed on KEGG's reference pathway by orthology. The organism may not use every step.

## Reaction sequence 11
4) Pantetheine 4'-phosphate <=> Dephospho-CoA. ATP + Pantetheine 4'-phosphate <=> Diphosphate + Dephospho-CoA (R03035, EC 2.7.7.3). Catalysed by pantetheine-phosphate adenylyltransferase: AXF12_06295.
5) Dephospho-CoA <=> CoA. ATP + Dephospho-CoA <=> ADP + CoA (R00130, EC 2.7.1.24). Catalysed by dephospho-CoA kinase: AXF12_03680.

## Reaction sequence 12
1) Pimeloyl-[acyl-carrier protein] <=> 8-Amino-7-oxononanoate. Pimeloyl-[acyl-carrier protein] + L-Alanine <=> 8-Amino-7-oxononanoate + Acyl-carrier protein + CO2 (R10124, EC 2.3.1.47). Catalysed by 8-amino-7-oxononanoate synthase: AXF12_09065.
2) New starting compound: Pimeloyl-CoA <=> 8-Amino-7-oxononanoate. Pimeloyl-CoA + L-Alanine <=> 8-Amino-7-oxononanoate + CoA + CO2 (R03210, EC 2.3.1.47). Catalysed by 8-amino-7-oxononanoate synthase: AXF12_09065.
3) 8-Amino-7-oxononanoate <=> 7,8-Diaminononanoate. S-Adenosyl-L-methionine + 8-Amino-7-oxononanoate <=> S-Adenosyl-4-methylthio-2-oxobutanoate + 7,8-Diaminononanoate (R03231, EC 2.6.1.62). Catalysed by adenosylmethionine---8-amino-7-oxononanoate aminotransferase: AXF12_08470.
4) 7,8-Diaminononanoate <=> Dethiobiotin. ATP + 7,8-Diaminononanoate + CO2 <=> ADP + Orthophosphate + Dethiobiotin (R03182, EC 6.3.3.3). Catalysed by dethiobiotin synthetase: AXF12_09015.
5) Dethiobiotin <=> Biotin. Dethiobiotin + Sulfur donor + 2 S-Adenosyl-L-methionine + 2 e- + 2 H+ <=> Biotin + 2 L-Methionine + 2 5'-Deoxyadenosine (R01078, EC 2.8.1.6). Catalysed by biotin synthase: AXF12_09040.

## Reaction sequence 13
1) D-Fructose 6-phosphate <=> D-Mannose 6-phosphate. D-Mannose 6-phosphate <=> D-Fructose 6-phosphate (R00772, EC 5.3.1.8). Catalysed by mannose-6-phosphate isomerase: AXF12_04220.
2) D-Mannose 6-phosphate <=> D-Mannose 1-phosphate (R01818, EC 5.4.2.8). Catalysed by phosphomannomutase: AXF12_06715.
3) D-Mannose 1-phosphate <=> GDP-mannose. GTP + D-Mannose 1-phosphate <=> Diphosphate + GDP-mannose (R00885, EC 2.7.7.13). Catalysed by mannose-1-phosphate guanylyltransferase: AXF12_06380.
4) GDP-mannose <=> GDP-4-dehydro-6-deoxy-D-mannose. GDP-mannose <=> GDP-4-dehydro-6-deoxy-D-mannose + H2O (R00888, EC 4.2.1.47). Catalysed by GDPmannose 4,6-dehydratase: AXF12_06495.
5) GDP-4-dehydro-6-deoxy-D-mannose <=> GDP-4-amino-4,6-dideoxy-alpha-D-mannose. GDP-4-amino-4,6-dideoxy-alpha-D-mannose + 2-Oxoglutarate <=> GDP-4-dehydro-6-deoxy-D-mannose + L-Glutamate (R10460, EC 2.6.1.102). Catalysed by perosamine synthetase: AXF12_06415.

## Reaction sequence 14
1) IMP <=> N6-(1,2-Dicarboxyethyl)-AMP. GTP + IMP + L-Aspartate <=> GDP + Orthophosphate + N6-(1,2-Dicarboxyethyl)-AMP (R01135, EC 6.3.4.4). Catalysed by adenylosuccinate synthase: AXF12_09095.
2) N6-(1,2-Dicarboxyethyl)-AMP <=> AMP. N6-(1,2-Dicarboxyethyl)-AMP <=> Fumarate + AMP (R01083, EC 4.3.2.2). Catalysed by adenylosuccinate lyase: AXF12_10100.
3) AMP <=> ADP. ATP + AMP <=> 2 ADP (R00127, EC 2.7.4.3). Catalysed by adenylate kinase: AXF12_00840.
4) ADP <=> ATP. ATP + NDP <=> ADP + Nucleoside triphosphate (R00331, EC 2.7.4.6). Catalysed by nucleoside-diphosphate kinase: AXF12_00015.

## Reaction sequence 15
1) D-Ribulose 5-phosphate <=> D-Arabinose 5-phosphate. D-Arabinose 5-phosphate <=> D-Ribulose 5-phosphate (R01530, EC 5.3.1.13). Catalysed by arabinose-5-phosphate isomerase: AXF12_07195.
2) D-Arabinose 5-phosphate <=> 3-Deoxy-D-manno-octulosonate 8-phosphate. 3-Deoxy-D-manno-octulosonate 8-phosphate + Orthophosphate <=> Phosphoenolpyruvate + D-Arabinose 5-phosphate + H2O (R03254, EC 2.5.1.55). Catalysed by 2-dehydro-3-deoxyphosphooctonate aldolase (KDO 8-P synthase): AXF12_08615.
3) 3-Deoxy-D-manno-octulosonate 8-phosphate <=> 3-Deoxy-D-manno-octulosonate. 3-Deoxy-D-manno-octulosonate 8-phosphate + H2O <=> 3-Deoxy-D-manno-octulosonate + Orthophosphate (R03350, EC 3.1.3.45). Catalysed by 3-deoxy-D-manno-octulosonate 8-phosphate phosphatase (KDO 8-P phosphatase): AXF12_06985.
4) 3-Deoxy-D-manno-octulosonate <=> CMP-3-deoxy-D-manno-octulosonate. CTP + 3-Deoxy-D-manno-octulosonate <=> Diphosphate + CMP-3-deoxy-D-manno-octulosonate (R03351, EC 2.7.7.38). Catalysed by 3-deoxy-manno-octulosonate cytidylyltransferase (CMP-KDO synthetase): AXF12_05730.

## Reaction sequence 16
1) Tetrahydrofolate <=> 5,10-Methylenetetrahydrofolate. 5,10-Methylenetetrahydrofolate + Glycine + H2O <=> Tetrahydrofolate + L-Serine (R00945, EC 2.1.2.1). Catalysed by glycine hydroxymethyltransferase: glyA (AXF12_08100).
2) 5,10-Methylenetetrahydrofolate <=> 5,10-Methenyltetrahydrofolate. 5,10-Methylenetetrahydrofolate + NADP+ <=> 5,10-Methenyltetrahydrofolate + NADPH (R01220, EC 1.5.1.5). Catalysed by methylenetetrahydrofolate dehydrogenase (NADP+) / methenyltetrahydrofolate cyclohydrolase: AXF12_06925.
3) 5,10-Methenyltetrahydrofolate <=> 10-Formyltetrahydrofolate. 5,10-Methenyltetrahydrofolate + H2O <=> 10-Formyltetrahydrofolate + H+ (R01655, EC 3.5.4.9). Catalysed by methylenetetrahydrofolate dehydrogenase (NADP+) / methenyltetrahydrofolate cyclohydrolase: AXF12_06925.
4) 10-Formyltetrahydrofolate <=> Tetrahydrofolate. Tetrahydrofolate + Formate + ATP <=> ADP + Orthophosphate + 10-Formyltetrahydrofolate (R00943, EC 6.3.4.3). Catalysed by formate--tetrahydrofolate ligase: AXF12_10500.

## Reaction sequence 17
1) Glycine + Lipoylprotein <=> [Protein]-S8-aminomethyldihydrolipoyllysine + CO2 (R03425, EC 1.4.4.2). Catalysed by glycine cleavage system P protein (glycine dehydrogenase): AXF12_11165.
2) [Protein]-S8-aminomethyldihydrolipoyllysine + Tetrahydrofolate <=> Dihydrolipoylprotein + 5,10-Methylenetetrahydrofolate + Ammonia (R04125, EC 2.1.2.10). Catalysed by glycine cleavage system T protein (aminomethyltransferase): AXF12_04120.
3) Dihydrolipoylprotein <=> Lipoylprotein. Dihydrolipoylprotein + NAD+ <=> Lipoylprotein + NADH + H+ (R03815, EC 1.8.1.4). Catalysed by dihydrolipoyl dehydrogenase: AXF12_05270, AXF12_08495.
4) From the substrate of step 2: Glycine + Tetrahydrofolate <=> Ammonia + 5,10-Methylenetetrahydrofolate. Glycine + Tetrahydrofolate + NAD+ <=> 5,10-Methylenetetrahydrofolate + Ammonia + CO2 + NADH + H+ (R01221, EC 1.4.1.27). Catalysed by glycine cleavage system P protein (glycine dehydrogenase): AXF12_11165; dihydrolipoyl dehydrogenase: AXF12_05270, AXF12_08495; glycine cleavage system T protein (aminomethyltransferase): AXF12_04120; glycine cleavage system H protein: AXF12_04895.

## Reaction sequence 18
1) D-Galactose <=> alpha-D-Galactose (R10619, EC 5.1.3.3). Catalysed by aldose 1-epimerase: AXF12_05085, AXF12_08240, AXF12_11575.
2) alpha-D-Galactose <=> alpha-D-Galactose 1-phosphate. ATP + alpha-D-Galactose <=> ADP + alpha-D-Galactose 1-phosphate (R01092, EC 2.7.1.6). Catalysed by galactokinase: AXF12_05080.
3) alpha-D-Galactose 1-phosphate + UDP-glucose <=> UDP-alpha-D-galactose + D-Glucose 1-phosphate. UDP-glucose + alpha-D-Galactose 1-phosphate <=> D-Glucose 1-phosphate + UDP-alpha-D-galactose (R00955, EC 2.7.7.12). Catalysed by UDPglucose--hexose-1-phosphate uridylyltransferase: AXF12_05090.
4) UDP-alpha-D-galactose <=> UDP-glucose. UDP-glucose <=> UDP-alpha-D-galactose (R00291, EC 5.1.3.2). Catalysed by UDP-glucose 4-epimerase: AXF12_01965, AXF12_03150.

## Reaction sequence 19 (genes listed for only part of it)
1) Acetyl-CoA <=> Malonyl-CoA. ATP + Acetyl-CoA + HCO3- <=> ADP + Orthophosphate + Malonyl-CoA (R00742, EC 6.4.1.2). Catalysed by acetyl-CoA carboxylase, biotin carboxylase subunit: AXF12_04370; acetyl-CoA carboxylase carboxyl transferase subunit alpha: AXF12_09850; acetyl-CoA carboxylase carboxyl transferase subunit beta: AXF12_00350; acetyl-CoA carboxylase biotin carboxyl carrier protein: AXF12_04365.
2) Malonyl-CoA <=> Malonyl-[acyl-carrier protein]. Malonyl-CoA + Acyl-carrier protein <=> CoA + Malonyl-[acyl-carrier protein] (R01626, EC 2.3.1.39). Catalysed by [acyl-carrier-protein] S-malonyltransferase: AXF12_06260.
3) From the substrate of step 1: Acetyl-CoA <=> Acetyl-[acyl-carrier protein]. Reaction R01624. No gene is listed for this step.
4) Acetyl-[acyl-carrier protein] + Malonyl-[acyl-carrier protein] <=> Acetoacetyl-[acp]. Reaction R04355 (AXF12_04020, AXF12_04335, AXF12_00810, AXF12_03330, AXF12_04355), as in step 1 of reaction sequence 1.
  Alternative to steps 3-4: Acetyl-CoA + Malonyl-[acyl-carrier protein] <=> Acetoacetyl-[acp]. Acetyl-CoA + Malonyl-[acyl-carrier protein] <=> Acetoacetyl-[acp] + CoA + CO2 (R10707, EC 2.3.1.180). Catalysed by 3-oxoacyl-[acyl-carrier-protein] synthase III: AXF12_03825, AXF12_04225, AXF12_04360.

## Reaction sequence 20
1) D-Glucose 1-phosphate <=> dTDP-glucose. dTTP + D-Glucose 1-phosphate <=> Diphosphate + dTDP-glucose (R02328, EC 2.7.7.24). Catalysed by glucose-1-phosphate thymidylyltransferase: AXF12_02430.
2) dTDP-glucose <=> dTDP-4-oxo-6-deoxy-D-glucose. dTDP-glucose <=> dTDP-4-oxo-6-deoxy-D-glucose + H2O (R06513, EC 4.2.1.46). Catalysed by dTDP-glucose 4,6-dehydratase: AXF12_09460.
3) dTDP-4-oxo-6-deoxy-D-glucose <=> dTDP-4-dehydro-beta-L-rhamnose (R06514, EC 5.1.3.13). Catalysed by dTDP-4-dehydrorhamnose 3,5-epimerase: AXF12_00855.
4) dTDP-4-dehydro-beta-L-rhamnose <=> dTDP-L-rhamnose. dTDP-L-rhamnose + NADP+ <=> dTDP-4-dehydro-beta-L-rhamnose + NADPH + H+ (R02777, EC 1.1.1.133). Catalysed by dTDP-4-dehydrorhamnose reductase: AXF12_02415.

## Reaction sequence 21
1) Octanoyl-[acp] <=> [Lipoyl-carrier protein E2]-N6-octanoyl-L-lysine. Octanoyl-[acp] + Lipoyl-carrier protein E2 <=> [Lipoyl-carrier protein E2]-N6-octanoyl-L-lysine + Acyl-carrier protein (R12427, EC 2.3.1.181). Catalysed by lipoyl(octanoyl) transferase: AXF12_04380, AXF12_11650.
2) [Lipoyl-carrier protein E2]-N6-octanoyl-L-lysine <=> Enzyme N6-(dihydrolipoyl)lysine. [Lipoyl-carrier protein E2]-N6-octanoyl-L-lysine + [Fe-S] cluster scaffold protein carrying a [4Fe-4S]2+ cluster + 2 S-Adenosyl-L-methionine + 2 Reduced [2Fe-2S] ferredoxin + 8 H+ <=> Enzyme N6-(dihydrolipoyl)lysine + [Fe-S] cluster scaffold protein + 2 Hydrogen sulfide + 4 Fe2+ + 2 L-Methionine + 2 5'-Deoxyadenosine + 2 Oxidized [2Fe-2S] ferredoxin (R12423, EC 2.8.1.8). Catalysed by lipoyl synthase: AXF12_07175.
3) From the substrate of step 1: Octanoyl-[acp] <=> [Glycine cleavage system H]-N6-octanoyl-L-lysine. Octanoyl-[acp] + Glycine cleavage system H <=> [Glycine cleavage system H]-N6-octanoyl-L-lysine + Acyl-carrier protein (R12428, EC 2.3.1.181). Catalysed by lipoyl(octanoyl) transferase: AXF12_04380, AXF12_11650.
4) [Glycine cleavage system H]-N6-octanoyl-L-lysine <=> Dihydrolipoylprotein. [Glycine cleavage system H]-N6-octanoyl-L-lysine + [Fe-S] cluster scaffold protein carrying a [4Fe-4S]2+ cluster + 2 S-Adenosyl-L-methionine + 2 Reduced [2Fe-2S] ferredoxin + 8 H+ <=> Dihydrolipoylprotein + [Fe-S] cluster scaffold protein + 2 Hydrogen sulfide + 4 Fe2+ + 2 L-Methionine + 2 5'-Deoxyadenosine + 2 Oxidized [2Fe-2S] ferredoxin (R12424, EC 2.8.1.8). Catalysed by lipoyl synthase: AXF12_07175.

## Reaction sequence 22
1) Dimethylallyl diphosphate + Isopentenyl diphosphate <=> Geranyl diphosphate. Dimethylallyl diphosphate + Isopentenyl diphosphate <=> Diphosphate + Geranyl diphosphate (R01658, EC 2.5.1.1). Catalysed by geranylgeranyl diphosphate synthase, type II: AXF12_09475.
2) Geranyl diphosphate + Isopentenyl diphosphate <=> trans,trans-Farnesyl diphosphate. Geranyl diphosphate + Isopentenyl diphosphate <=> Diphosphate + trans,trans-Farnesyl diphosphate (R02003, EC 2.5.1.10). Catalysed by geranylgeranyl diphosphate synthase, type II: AXF12_09475.
3) trans,trans-Farnesyl diphosphate + Isopentenyl diphosphate <=> Geranylgeranyl diphosphate. trans,trans-Farnesyl diphosphate + Isopentenyl diphosphate <=> Diphosphate + Geranylgeranyl diphosphate (R02061, EC 2.5.1.29). Catalysed by geranylgeranyl diphosphate synthase, type II: AXF12_09475.

## Reaction sequence 23
1) Phosphatidate <=> CDP-diacylglycerol. CTP + Phosphatidate <=> Diphosphate + CDP-diacylglycerol (R01799, EC 2.7.7.41). Catalysed by phosphatidate cytidylyltransferase: AXF12_05600.
2) CDP-diacylglycerol <=> Phosphatidylserine. CDP-diacylglycerol + L-Serine <=> CMP + Phosphatidylserine (R01800, EC 2.7.8.8). Catalysed by CDP-diacylglycerol---serine O-phosphatidyltransferase: AXF12_09555.
3) Phosphatidylserine <=> Phosphatidylethanolamine. Phosphatidylserine <=> Phosphatidylethanolamine + CO2 (R02055, EC 4.1.1.65). Catalysed by phosphatidylserine decarboxylase: AXF12_08280.

## Reaction sequence 24
1) L-Serine <=> O-Acetyl-L-serine. L-Serine + Acetyl-CoA <=> O-Acetyl-L-serine + CoA (R00586, EC 2.3.1.30). Catalysed by serine O-acetyltransferase: AXF12_07225.
2) O-Acetyl-L-serine + Hydrogen sulfide <=> L-Cysteine. O-Acetyl-L-serine + Hydrogen sulfide <=> L-Cysteine + Acetate (R00897, EC 2.5.1.47). Catalysed by cysteine synthase: AXF12_07220.

## Reaction sequence 25
1) Acetyl-CoA <=> Acetyl phosphate. Acetyl-CoA + Orthophosphate <=> CoA + Acetyl phosphate (R00230, EC 2.3.1.8). Catalysed by phosphate acetyltransferase: AXF12_07530.
2) Acetyl phosphate <=> Acetate. ATP + Acetate <=> ADP + Acetyl phosphate (R00315, EC 2.7.2.1). Catalysed by acetate kinase: AXF12_07535.

## Reaction sequence 26
1) L-Proline <=> (S)-1-Pyrroline-5-carboxylate. L-Proline + Quinone <=> (S)-1-Pyrroline-5-carboxylate + Hydroquinone (R01253, EC 1.5.5.2). Catalysed by proline dehydrogenase: AXF12_05275.
2) (S)-1-Pyrroline-5-carboxylate <=> L-Glutamate 5-semialdehyde. L-Glutamate 5-semialdehyde <=> (S)-1-Pyrroline-5-carboxylate + H2O (R03314). Non-enzymatic.
3) L-Glutamate 5-semialdehyde <=> L-Glutamate. L-Glutamate 5-semialdehyde + NADP+ + H2O <=> L-Glutamate + NADPH + H+ (R13148, EC 1.2.1.88). Catalysed by 1-pyrroline-5-carboxylate dehydrogenase: AXF12_07060.

## Reaction sequence 27 (genes listed for only part of it)
1) GTP <=> Formamidopyrimidine nucleoside triphosphate. GTP + H2O <=> Formamidopyrimidine nucleoside triphosphate (R00428, EC 3.5.4.16). Catalysed by GTP cyclohydrolase IA: AXF12_07935.
2) Formamidopyrimidine nucleoside triphosphate <=> 2,5-Diaminopyrimidine nucleoside triphosphate. Formamidopyrimidine nucleoside triphosphate + H2O <=> 2,5-Diaminopyrimidine nucleoside triphosphate + Formate (R05046, EC 3.5.4.16). Catalysed by GTP cyclohydrolase IA: AXF12_07935.
3) 2,5-Diaminopyrimidine nucleoside triphosphate <=> 2,5-Diamino-6-(5'-triphosphoryl-3',4'-trihydroxy-2'-oxopentyl)-amino-4-oxopyrimidine (R05048, EC 3.5.4.16). Catalysed by GTP cyclohydrolase IA: AXF12_07935.
4) 2,5-Diamino-6-(5'-triphosphoryl-3',4'-trihydroxy-2'-oxopentyl)-amino-4-oxopyrimidine <=> 7,8-Dihydroneopterin 3'-triphosphate. 7,8-Dihydroneopterin 3'-triphosphate + H2O <=> 2,5-Diamino-6-(5'-triphosphoryl-3',4'-trihydroxy-2'-oxopentyl)-amino-4-oxopyrimidine (R04639, EC 3.5.4.16). Catalysed by GTP cyclohydrolase IA: AXF12_07935.
5) 7,8-Dihydroneopterin 3'-triphosphate <=> Dihydroneopterin phosphate. Reaction R04638. No gene is listed for this step.
6) Dihydroneopterin phosphate <=> 7,8-Dihydroneopterin. Reaction R04621. No gene is listed for this step.
  Alternative to steps 5-6: 7,8-Dihydroneopterin 3'-triphosphate <=> 7,8-Dihydroneopterin. 7,8-Dihydroneopterin 3'-triphosphate + 3 H2O <=> 7,8-Dihydroneopterin + 3 Orthophosphate (R04620, EC 3.1.3.1). Catalysed by alkaline phosphatase: AXF12_10280.
7) 7,8-Dihydroneopterin <=> 6-(Hydroxymethyl)-7,8-dihydropterin. 7,8-Dihydroneopterin <=> Glycolaldehyde + 6-(Hydroxymethyl)-7,8-dihydropterin (R03504, EC 4.1.2.25). Catalysed by 7,8-dihydroneopterin aldolase/epimerase/oxygenase: AXF12_00475.
8) 6-(Hydroxymethyl)-7,8-dihydropterin <=> 6-Hydroxymethyl-7,8-dihydropterin diphosphate. Reaction R03503. No gene is listed for this step.
9) From the product of step 7: 6-(Hydroxymethyl)-7,8-dihydropterin <=> Dihydropteroate. 6-(Hydroxymethyl)-7,8-dihydropterin + 4-Aminobenzoate <=> Dihydropteroate + H2O (R03066, EC 2.5.1.15). Catalysed by dihydropteroate synthase: AXF12_07545.
10) From the product of step 8: 6-Hydroxymethyl-7,8-dihydropterin diphosphate <=> Dihydropteroate. 6-Hydroxymethyl-7,8-dihydropterin diphosphate + 4-Aminobenzoate <=> Diphosphate + Dihydropteroate (R03067, EC 2.5.1.15). Catalysed by dihydropteroate synthase: AXF12_07545.
11) Dihydropteroate <=> Dihydrofolate. ATP + Dihydropteroate + L-Glutamate <=> ADP + Orthophosphate + Dihydrofolate (R02237, EC 6.3.2.12, 6.3.2.17). Catalysed by dihydrofolate synthase / folylpolyglutamate synthase: AXF12_07625.
12) Dihydrofolate <=> Tetrahydrofolate. Tetrahydrofolate + NAD+ <=> Dihydrofolate + NADH + H+ (R00936, EC 1.5.1.3). Catalysed by dihydrofolate reductase: AXF12_04765. Alternatively: Tetrahydrofolate + NADP+ <=> Dihydrofolate + NADPH + H+ (R00939, EC 1.5.1.3). Catalysed by dihydrofolate reductase: AXF12_04765.

## Reaction sequence 28 (genes listed for only part of it)
1) UDP-N-acetyl-alpha-D-glucosamine <=> UDP-3-O-(3-hydroxytetradecanoyl)-N-acetylglucosamine. (3R)-3-Hydroxytetradecanoyl-[acyl-carrier protein] + UDP-N-acetyl-alpha-D-glucosamine <=> Acyl-carrier protein + UDP-3-O-(3-hydroxytetradecanoyl)-N-acetylglucosamine (R04567, EC 2.3.1.129). Catalysed by UDP-N-acetylglucosamine acyltransferase: AXF12_05505.
2) UDP-3-O-(3-hydroxytetradecanoyl)-N-acetylglucosamine <=> UDP-3-O-(3-hydroxytetradecanoyl)-D-glucosamine. UDP-3-O-(3-hydroxytetradecanoyl)-N-acetylglucosamine + H2O <=> UDP-3-O-(3-hydroxytetradecanoyl)-D-glucosamine + Acetate (R04587, EC 3.5.1.108). Catalysed by UDP-3-O-[3-hydroxymyristoyl] N-acetylglucosamine deacetylase / 3-hydroxyacyl-[acyl-carrier-protein] dehydratase: AXF12_05500.
3) UDP-3-O-(3-hydroxytetradecanoyl)-D-glucosamine <=> UDP-2,3-bis(3-hydroxytetradecanoyl)glucosamine. UDP-3-O-(3-hydroxytetradecanoyl)-D-glucosamine + (3R)-3-Hydroxytetradecanoyl-[acyl-carrier protein] <=> UDP-2,3-bis(3-hydroxytetradecanoyl)glucosamine + Acyl-carrier protein (R04550, EC 2.3.1.191). Catalysed by UDP-3-O-[3-hydroxymyristoyl] glucosamine N-acyltransferase: AXF12_05495, AXF12_05515.
4) UDP-2,3-bis(3-hydroxytetradecanoyl)glucosamine <=> Lipid X. UDP-2,3-bis(3-hydroxytetradecanoyl)glucosamine + H2O <=> UMP + Lipid X (R04549, EC 3.6.1.54). Catalysed by UDP-2,3-diacylglucosamine hydrolase: AXF12_02040.
5) UDP-2,3-bis(3-hydroxytetradecanoyl)glucosamine + Lipid X <=> Lipid A disaccharide. UDP-2,3-bis(3-hydroxytetradecanoyl)glucosamine + Lipid X <=> UDP + Lipid A disaccharide (R04606, EC 2.4.1.182). Catalysed by lipid-A-disaccharide synthase: AXF12_08425.
6) Lipid A disaccharide <=> 2,3,2'3'-Tetrakis(3-hydroxytetradecanoyl)-D-glucosaminyl-1,6-beta-D-glucosamine 1,4'-bisphosphate. ATP + Lipid A disaccharide <=> ADP + 2,3,2'3'-Tetrakis(3-hydroxytetradecanoyl)-D-glucosaminyl-1,6-beta-D-glucosamine 1,4'-bisphosphate (R04657, EC 2.7.1.130). Catalysed by tetraacyldisaccharide 4'-kinase: AXF12_08755.
7) 2,3,2'3'-Tetrakis(3-hydroxytetradecanoyl)-D-glucosaminyl-1,6-beta-D-glucosamine 1,4'-bisphosphate <=> 3-Deoxy-D-manno-octulosonyl-lipid IV(A). 2,3,2'3'-Tetrakis(3-hydroxytetradecanoyl)-D-glucosaminyl-1,6-beta-D-glucosamine 1,4'-bisphosphate + CMP-3-deoxy-D-manno-octulosonate <=> 3-Deoxy-D-manno-octulosonyl-lipid IV(A) + CMP (R04658, EC 2.4.99.12). Catalysed by 3-deoxy-D-manno-octulosonic-acid transferase: AXF12_10395.
8) 3-Deoxy-D-manno-octulosonyl-lipid IV(A) <=> KDO2-lipid IVA. 3-Deoxy-D-manno-octulosonyl-lipid IV(A) + CMP-3-deoxy-D-manno-octulosonate <=> KDO2-lipid IVA + CMP (R05074, EC 2.4.99.13). Catalysed by 3-deoxy-D-manno-octulosonic-acid transferase: AXF12_10395.
9) KDO2-lipid IVA <=> Lauroyl-KDO2-lipid IV(A). Dodecanoyl-[acyl-carrier protein] + KDO2-lipid IVA <=> Lauroyl-KDO2-lipid IV(A) + Acyl-carrier protein (R05146, EC 2.3.1.241). Catalysed by Kdo2-lipid IVA lauroyltransferase/acyltransferase: AXF12_08795.
10) Lauroyl-KDO2-lipid IV(A) <=> KDO2-lipid A. Reaction R05075. No gene is listed for this step.

## Reaction sequence 29 (genes listed for only part of it)
1) alpha-D-Glucose <=> alpha-D-Glucose 6-phosphate. Reaction R01786 or R02189 or R09085. No gene is listed for this step.
2) alpha-D-Glucose 6-phosphate <=> D-Fructose 6-phosphate (R13199, EC 5.3.1.9). Catalysed by glucose-6-phosphate isomerase: pgi (AXF12_00570).
3) D-Fructose 6-phosphate <=> D-Fructose 1,6-bisphosphate. ATP + D-Fructose 6-phosphate <=> ADP + D-Fructose 1,6-bisphosphate (R00756, EC 2.7.1.11). Catalysed by 6-phosphofructokinase 1: AXF12_05455.
4) D-Fructose 1,6-bisphosphate <=> Glycerone phosphate + D-Glyceraldehyde 3-phosphate. Reaction R01068 (AXF12_07155), as in step 7 of reaction sequence 6.
5) Glycerone phosphate <=> D-Glyceraldehyde 3-phosphate. Reaction R01015 (AXF12_08370), as in step 6 of reaction sequence 6.
6) D-Glyceraldehyde 3-phosphate <=> 3-Phospho-D-glyceroyl phosphate. Reaction R01061 (AXF12_05450), as in step 5 of reaction sequence 6.
7) 3-Phospho-D-glyceroyl phosphate <=> 3-Phospho-D-glycerate. Reaction R01512 (pgk), as in step 4 of reaction sequence 6.
8) 3-Phospho-D-glycerate <=> 2-Phospho-D-glycerate. Reaction R01518 (gpmA), as in step 3 of reaction sequence 6.
9) 2-Phospho-D-glycerate <=> Phosphoenolpyruvate. Reaction R00658 (eno), as in step 2 of reaction sequence 6.
10) Phosphoenolpyruvate <=> Pyruvate. ATP + Pyruvate <=> ADP + Phosphoenolpyruvate (R00200, EC 2.7.1.40). Catalysed by pyruvate kinase: AXF12_01890.

## Reaction sequence 30 (genes listed for only part of it)
1) L-Aspartate <=> 4-Phospho-L-aspartate. Reaction R00480 (AXF12_04670, AXF12_04445, AXF12_07095), as in step 1 of reaction sequence 7.
2) 4-Phospho-L-aspartate <=> L-Aspartate 4-semialdehyde. Reaction R02291 (AXF12_08530), as in step 2 of reaction sequence 7.
3) L-Aspartate 4-semialdehyde <=> (2S,4S)-4-Hydroxy-2,3,4,5-tetrahydrodipicolinate. L-Aspartate 4-semialdehyde + Pyruvate <=> (2S,4S)-4-Hydroxy-2,3,4,5-tetrahydrodipicolinate + H2O (R10147, EC 4.3.3.7). Catalysed by 4-hydroxy-tetrahydrodipicolinate synthase: AXF12_08940.
4) (2S,4S)-4-Hydroxy-2,3,4,5-tetrahydrodipicolinate <=> 2,3,4,5-Tetrahydrodipicolinate. 2,3,4,5-Tetrahydrodipicolinate + NAD+ + H2O <=> (2S,4S)-4-Hydroxy-2,3,4,5-tetrahydrodipicolinate + NADH + H+ (R04198, EC 1.17.1.8). Catalysed by 4-hydroxy-tetrahydrodipicolinate reductase: AXF12_09225. Alternatively: 2,3,4,5-Tetrahydrodipicolinate + NADP+ + H2O <=> (2S,4S)-4-Hydroxy-2,3,4,5-tetrahydrodipicolinate + NADPH + H+ (R04199, EC 1.17.1.8). Catalysed by 4-hydroxy-tetrahydrodipicolinate reductase: AXF12_09225.
5) 2,3,4,5-Tetrahydrodipicolinate <=> N-Succinyl-2-L-amino-6-oxoheptanedioate. Succinyl-CoA + 2,3,4,5-Tetrahydrodipicolinate + H2O <=> CoA + N-Succinyl-2-L-amino-6-oxoheptanedioate (R04365, EC 2.3.1.117). Catalysed by 2,3,4,5-tetrahydropyridine-2,6-dicarboxylate N-succinyltransferase: AXF12_11820.
6) N-Succinyl-2-L-amino-6-oxoheptanedioate <=> N-Succinyl-LL-2,6-diaminoheptanedioate. N-Succinyl-LL-2,6-diaminoheptanedioate + 2-Oxoglutarate <=> N-Succinyl-2-L-amino-6-oxoheptanedioate + L-Glutamate (R04475, EC 2.6.1.17). Catalysed by acetylornithine/N-succinyldiaminopimelate aminotransferase: AXF12_03260.
7) N-Succinyl-LL-2,6-diaminoheptanedioate <=> LL-2,6-Diaminoheptanedioate. Reaction R02734. No gene is listed for this step.
8) LL-2,6-Diaminoheptanedioate <=> meso-2,6-Diaminoheptanedioate (R02735, EC 5.1.1.7). Catalysed by diaminopimelate epimerase: AXF12_05595.
9) meso-2,6-Diaminoheptanedioate <=> L-Lysine. meso-2,6-Diaminoheptanedioate <=> L-Lysine + CO2 (R00451, EC 4.1.1.20). Catalysed by diaminopimelate decarboxylase: AXF12_08480.

## Reaction sequence 31 (genes listed for only part of it)
1) GTP <=> 2,5-Diamino-6-(5-phospho-D-ribosylamino)pyrimidin-4(3H)-one. GTP + 4 H2O <=> Formate + 2,5-Diamino-6-(5-phospho-D-ribosylamino)pyrimidin-4(3H)-one + 2 Orthophosphate (R00425, EC 3.5.4.25). Catalysed by 3,4-dihydroxy 2-butanone 4-phosphate synthase / GTP cyclohydrolase II: AXF12_06800.
2) 2,5-Diamino-6-(5-phospho-D-ribosylamino)pyrimidin-4(3H)-one <=> 5-Amino-6-(5'-phosphoribosylamino)uracil. 2,5-Diamino-6-(5-phospho-D-ribosylamino)pyrimidin-4(3H)-one + H2O <=> 5-Amino-6-(5'-phosphoribosylamino)uracil + Ammonia (R03459, EC 3.5.4.26). Catalysed by diaminohydroxyphosphoribosylaminopyrimidine deaminase / 5-amino-6-(5-phosphoribosylamino)uracil reductase: AXF12_11670.
3) 5-Amino-6-(5'-phosphoribosylamino)uracil <=> 5-Amino-6-(5'-phospho-D-ribitylamino)uracil. 5-Amino-6-(5'-phospho-D-ribitylamino)uracil + NADP+ <=> 5-Amino-6-(5'-phosphoribosylamino)uracil + NADPH + H+ (R03458, EC 1.1.1.193). Catalysed by diaminohydroxyphosphoribosylaminopyrimidine deaminase / 5-amino-6-(5-phosphoribosylamino)uracil reductase: AXF12_11670.
4) 5-Amino-6-(5'-phospho-D-ribitylamino)uracil <=> 5-Amino-6-(1-D-ribitylamino)uracil. Reaction R07280. No gene is listed for this step.
5) New starting compound: D-Ribulose 5-phosphate <=> L-3,4-Dihydroxybutan-2-one 4-phosphate. D-Ribulose 5-phosphate <=> L-3,4-Dihydroxybutan-2-one 4-phosphate + Formate (R07281, EC 4.1.99.12). Catalysed by 3,4-dihydroxy 2-butanone 4-phosphate synthase / GTP cyclohydrolase II: AXF12_06800.
6) 5-Amino-6-(1-D-ribitylamino)uracil + L-3,4-Dihydroxybutan-2-one 4-phosphate <=> 6,7-Dimethyl-8-(D-ribityl)lumazine. 5-Amino-6-(1-D-ribitylamino)uracil + L-3,4-Dihydroxybutan-2-one 4-phosphate <=> 6,7-Dimethyl-8-(D-ribityl)lumazine + 2 H2O + Orthophosphate (R04457, EC 2.5.1.78). Catalysed by 6,7-dimethyl-8-ribityllumazine synthase: AXF12_03135.
7) 6,7-Dimethyl-8-(D-ribityl)lumazine <=> Riboflavin. 2 6,7-Dimethyl-8-(D-ribityl)lumazine <=> Riboflavin + 5-Amino-6-(1-D-ribitylamino)uracil (R00066, EC 2.5.1.9). Catalysed by riboflavin synthase: AXF12_02485.
8) Riboflavin <=> FMN. ATP + Riboflavin <=> ADP + FMN (R00549, EC 2.7.1.26). Catalysed by riboflavin kinase / FMN adenylyltransferase: AXF12_06645.
9) FMN <=> FAD. ATP + FMN <=> Diphosphate + FAD (R00161, EC 2.7.7.2). Catalysed by riboflavin kinase / FMN adenylyltransferase: AXF12_06645.

## Reaction sequence 32 (genes listed for only part of it)
1) L-Aspartate <=> 4-Phospho-L-aspartate. Reaction R00480 (AXF12_04670, AXF12_04445, AXF12_07095), as in step 1 of reaction sequence 7.
2) 4-Phospho-L-aspartate <=> L-Aspartate 4-semialdehyde. Reaction R02291 (AXF12_08530), as in step 2 of reaction sequence 7.
3) L-Aspartate 4-semialdehyde <=> L-Homoserine. Reaction R01773 (AXF12_04445, AXF12_07095), as in step 3 of reaction sequence 7. Alternatively: Reaction R01775 (AXF12_04445, AXF12_07095), as in step 3 of reaction sequence 7.
4) L-Homoserine <=> O-Succinyl-L-homoserine. Succinyl-CoA + L-Homoserine <=> CoA + O-Succinyl-L-homoserine (R01777, EC 2.3.1.46). Catalysed by homoserine O-acetyltransferase/O-succinyltransferase: AXF12_04440.
5) O-Succinyl-L-homoserine <=> L-Cystathionine. Reaction R03260. No gene is listed for this step.
6) From the product of step 3: L-Homoserine <=> O-Phospho-L-homoserine. Reaction R01771 (AXF12_08550), as in step 4 of reaction sequence 7.
7) O-Phospho-L-homoserine <=> L-Cystathionine. Reaction R13363. No gene is listed for this step.
8) L-Cystathionine <=> L-Homocysteine. L-Cystathionine + H2O <=> L-Homocysteine + Ammonia + Pyruvate (R01286, EC 4.4.1.13). Catalysed by cysteine-S-conjugate beta-lyase: AXF12_04455; cysteine-S-conjugate beta-lyase: AXF12_05000.
9) L-Homocysteine <=> L-Methionine. 5-Methyltetrahydropteroyltri-L-glutamate + L-Homocysteine <=> Tetrahydropteroyltri-L-glutamate + L-Methionine (R04405, EC 2.1.1.14). Catalysed by 5-methyltetrahydropteroyltriglutamate--homocysteine methyltransferase: AXF12_04460.

## Reaction sequence 33 (genes listed for only part of it)
1) Malonyl-[acyl-carrier protein] <=> Malonyl-[acp] methyl ester. Reaction R09543. No gene is listed for this step.

This pathway is Metabolic pathways - Capnocytophaga haemolytica.
KEGG pathway chg01100
